Galactose Metabolism in Lactiplantibacillus plantarum WCFS1
Subsystem of MD3 (SystemsBioinformatics/pub-data), a genome-scale metabolic model of Lactiplantibacillus plantarum WCFS1. It holds 3 reactions and 1 gene.

- H2O + Stachyose <=> D-Galactose + Raffinose in the cytosol. STACHGALACT (EC 3.2.1.22), encoded by lp_3485 [lp_3485_YPO1581].
- H2O + Melibiose <=> D-Galactose + D-Glucose in the cytosol. A-galactosidase (melibiose) (EC 3.2.1.20, 3.2.1.22), encoded by lp_3485 [lp_3485_YPO1581].
- H2O + Raffinose <=> D-Galactose + Sucrose in the cytosol. Raffinose galactohydrolase (EC 3.2.1.-, 3.2.1.22), encoded by lp_3485 [lp_3485_YPO1581].